Generated by homology with MetaCyc database (JunGeng/Microbiota-D3): superpathway of fermentation (Chlamydomonas reinhardtii)
Organism: Haemophilus parainfluenzae ATCC 33392
3 reactions and 4 genes.

1. acetate kinase, EC 2.7.2.1
   acetate + ATP <-> acetyl phosphate + ADP  (system)
   Genes: purT [WP_005694993.1] or I6H57_RS04435 [WP_005696205.1]

2. phosphate acetyltransferase;phosphotransacetylase, EC 2.3.1.8
   acetyl-CoA + phosphate <-> acetyl phosphate + CoA  (system)
   Genes: WP_005696206.1

3. Fe hydrogenase;Ech hydrogenase, EC 1.12.7.2
   H2 + 2 Oxidized-ferredoxins <-> 2 H+ + 2 Reduced-ferredoxins  (system)
   Genes: I6H57_RS04740 [WP_005696269.1]

Genes: purT, I6H57_RS04435, I6H57_RS04740, WP_005696206.1